gondoate biosynthesis (anaerobic) in an organism or community that the file does not name
Subsystem of Generated from BioCyc Pathway/Genome Database (eriwitt/HelpColForPTools), a genome-scale metabolic model of an organism or community that the file does not name. It holds 4 reactions and 6 genes.

- an oleoyl-[acp] + a malonyl-[acp] + H+ → an (11Z)-3-oxo-icos-11-enoyl-[acp] + a soluble [acyl-carrier protein] + CO2 in the CCO-CYTOSOL. RXN-16629 (EC 2.3.1.41, 2.3.1.179), encoded by (Swol_1848) or (Swol_1853).
- an (11Z)-3-oxo-icos-11-enoyl-[acp] + NADPH + H+ → a (3R,11Z)-3-hydroxy-icos-11-enoyl-[acp] + NADP+ in the CCO-CYTOSOL. RXN-16630 (EC 1.1.1.100), encoded by (Swol_1850) or (Swol_1910).
- a (3R,11Z)-3-hydroxy-icos-11-enoyl-[acp] → an (2E,11Z)-icosa-2,11-dienoyl-[acp] + H2O in the CCO-CYTOSOL. RXN-16631 (EC 4.2.1.59), encoded by Swol_1847.
- an (2E,11Z)-icosa-2,11-dienoyl-[acp] + NADH + H+ → a gondoyl-[acp] + NAD+ in the CCO-CYTOSOL. RXN-16632 (EC 1.3.1.9), encoded by Swol_1852.

Genes: Swol_1848, Swol_1853, Swol_1850, Swol_1910, Swol_1847, Swol_1852